Pathway: Biosynthesis of amino acids - Hydrogenophaga crassostreae
KEGG pathway hyl01230
Organism: Hydrogenophaga crassostreae (Prokaryotes > Bacteria > Betaproteobacteria > Hydrogenophaga)
Genes are placed on KEGG's reference pathway by orthology. The organism may not use every step.
Only part of this genome's gene assignments is listed here.
Class: Pathway map

This map presents a modular architecture of the biosynthesis pathways of twenty amino acids, which may be viewed as consisting of the core part and its extensions. The core part is the KEGG module for conversion of three-carbon compounds from glyceraldehyde-3P to pyruvate, together with the pathways around serine and glycine. This KEGG module is the most conserved one in the KEGG MODULE database and is found in almost all the completely sequenced genomes. The extensions are the pathways containing the reaction modules RM001, RM033, RM032, and RM002 for biosynthesis of branched-chain amino acids (left) and basic amino acids (bottom), and the pathways for biosynthesis of histidine and aromatic amino acids (top right). It is interesting to note that the so-called essential amino acids that cannot be synthesized in human and other organisms generally appear in these extensions. Furthermore, the bottom extension of basic amino acids appears to be most divergent containing multiple pathways for lysine biosynthesis and multiple gene sets for arginine biosynthesis.

Valine/isoleucine biosynthesis, pyruvate => valine / 2-oxobutanoate => isoleucine (module M00019, complete in this genome)
1) Pyruvate => (S)-2-Acetolactate. (S)-2-Acetolactate + CO2 <=> 2 Pyruvate (R00226, EC 2.2.1.6). Catalysed by acetolactate synthase I/II/III large subunit: LPB072_09485, LPB072_09995; acetolactate synthase I/III small subunit: LPB072_10000.
2) (S)-2-Acetolactate <=> 3-Hydroxy-3-methyl-2-oxobutanoic acid (R05071, EC 1.1.1.86). Catalysed by ketol-acid reductoisomerase: LPB072_10005.
3) 3-Hydroxy-3-methyl-2-oxobutanoic acid => (R)-2,3-Dihydroxy-3-methylbutanoate. (R)-2,3-Dihydroxy-3-methylbutanoate + NADP+ <=> 3-Hydroxy-3-methyl-2-oxobutanoic acid + NADPH + H+ (R04440, EC 1.1.1.86). Catalysed by ketol-acid reductoisomerase: LPB072_10005.
Alternative to steps 2-3: (S)-2-Acetolactate => (R)-2,3-Dihydroxy-3-methylbutanoate. (R)-2,3-Dihydroxy-3-methylbutanoate + NADP+ <=> (S)-2-Acetolactate + NADPH + H+ (R04439, EC 1.1.1.86). Catalysed by ketol-acid reductoisomerase: LPB072_10005.
4) (R)-2,3-Dihydroxy-3-methylbutanoate => 3-Methyl-2-oxobutanoic acid. (R)-2,3-Dihydroxy-3-methylbutanoate <=> 3-Methyl-2-oxobutanoic acid + H2O (R04441, EC 4.2.1.9). Catalysed by dihydroxy-acid dehydratase: LPB072_13375.
5) 3-Methyl-2-oxobutanoic acid <=> L-Valine. L-Valine + 2-Oxoglutarate <=> 3-Methyl-2-oxobutanoic acid + L-Glutamate (R01214, EC 2.6.1.42). Catalysed by branched-chain amino acid aminotransferase: LPB072_01665.
6) New starting compound: 2-Oxobutanoate => (S)-2-Aceto-2-hydroxybutanoate. Pyruvate + 2-Oxobutanoate <=> (S)-2-Aceto-2-hydroxybutanoate + CO2 (R08648, EC 2.2.1.6). Catalysed by acetolactate synthase I/II/III large subunit: LPB072_09485, LPB072_09995; acetolactate synthase I/III small subunit: LPB072_10000.
7) (S)-2-Aceto-2-hydroxybutanoate <=> (R)-3-Hydroxy-3-methyl-2-oxopentanoate (R05069, EC 1.1.1.86). Catalysed by ketol-acid reductoisomerase: LPB072_10005.
8) (R)-3-Hydroxy-3-methyl-2-oxopentanoate => (R)-2,3-Dihydroxy-3-methylpentanoate. (R)-2,3-Dihydroxy-3-methylpentanoate + NADP+ <=> (R)-3-Hydroxy-3-methyl-2-oxopentanoate + NADPH + H+ (R05068, EC 1.1.1.86). Catalysed by ketol-acid reductoisomerase: LPB072_10005.
9) (R)-2,3-Dihydroxy-3-methylpentanoate => (S)-3-Methyl-2-oxopentanoic acid. (R)-2,3-Dihydroxy-3-methylpentanoate <=> (S)-3-Methyl-2-oxopentanoic acid + H2O (R05070, EC 4.2.1.9). Catalysed by dihydroxy-acid dehydratase: LPB072_13375.
10) (S)-3-Methyl-2-oxopentanoic acid <=> L-Isoleucine. L-Isoleucine + 2-Oxoglutarate <=> (S)-3-Methyl-2-oxopentanoic acid + L-Glutamate (R02199, EC 2.6.1.42). Catalysed by branched-chain amino acid aminotransferase: LPB072_01665.

Lysine biosynthesis, succinyl-DAP pathway, aspartate => lysine (module M00016, complete in this genome)
1) L-Aspartate => 4-Phospho-L-aspartate. ATP + L-Aspartate <=> ADP + 4-Phospho-L-aspartate (R00480, EC 2.7.2.4). Catalysed by aspartate kinase: LPB072_08905.
2) 4-Phospho-L-aspartate => L-Aspartate 4-semialdehyde. L-Aspartate 4-semialdehyde + Orthophosphate + NADP+ <=> 4-Phospho-L-aspartate + NADPH + H+ (R02291, EC 1.2.1.11). Catalysed by aspartate-semialdehyde dehydrogenase: LPB072_16690.
3) L-Aspartate 4-semialdehyde => (2S,4S)-4-Hydroxy-2,3,4,5-tetrahydrodipicolinate. L-Aspartate 4-semialdehyde + Pyruvate <=> (2S,4S)-4-Hydroxy-2,3,4,5-tetrahydrodipicolinate + H2O (R10147, EC 4.3.3.7). Catalysed by 4-hydroxy-tetrahydrodipicolinate synthase: LPB072_14295.
4) (2S,4S)-4-Hydroxy-2,3,4,5-tetrahydrodipicolinate => 2,3,4,5-Tetrahydrodipicolinate. 2,3,4,5-Tetrahydrodipicolinate + NAD+ + H2O <=> (2S,4S)-4-Hydroxy-2,3,4,5-tetrahydrodipicolinate + NADH + H+ (R04198, EC 1.17.1.8). Catalysed by 4-hydroxy-tetrahydrodipicolinate reductase: LPB072_02415. Alternatively: 2,3,4,5-Tetrahydrodipicolinate + NADP+ + H2O <=> (2S,4S)-4-Hydroxy-2,3,4,5-tetrahydrodipicolinate + NADPH + H+ (R04199, EC 1.17.1.8). Catalysed by 4-hydroxy-tetrahydrodipicolinate reductase: LPB072_02415.
5) 2,3,4,5-Tetrahydrodipicolinate => N-Succinyl-2-L-amino-6-oxoheptanedioate. Succinyl-CoA + 2,3,4,5-Tetrahydrodipicolinate + H2O <=> CoA + N-Succinyl-2-L-amino-6-oxoheptanedioate (R04365, EC 2.3.1.117). Catalysed by 2,3,4,5-tetrahydropyridine-2,6-dicarboxylate N-succinyltransferase: LPB072_12670.
6) N-Succinyl-2-L-amino-6-oxoheptanedioate => N-Succinyl-LL-2,6-diaminoheptanedioate. N-Succinyl-LL-2,6-diaminoheptanedioate + 2-Oxoglutarate <=> N-Succinyl-2-L-amino-6-oxoheptanedioate + L-Glutamate (R04475, EC 2.6.1.17). Catalysed by acetylornithine/N-succinyldiaminopimelate aminotransferase: LPB072_15620; N-succinyldiaminopimelate aminotransferase: LPB072_12665.
7) N-Succinyl-LL-2,6-diaminoheptanedioate => LL-2,6-Diaminoheptanedioate. N-Succinyl-LL-2,6-diaminoheptanedioate + H2O <=> Succinate + LL-2,6-Diaminoheptanedioate (R02734, EC 3.5.1.18). Catalysed by succinyl-diaminopimelate desuccinylase: LPB072_12680, LPB072_16550.
8) LL-2,6-Diaminoheptanedioate <=> meso-2,6-Diaminoheptanedioate (R02735, EC 5.1.1.7). Catalysed by diaminopimelate epimerase: LPB072_20995.
9) meso-2,6-Diaminoheptanedioate => L-Lysine. meso-2,6-Diaminoheptanedioate <=> L-Lysine + CO2 (R00451, EC 4.1.1.20). Catalysed by diaminopimelate decarboxylase: LPB072_17335.

Histidine biosynthesis, PRPP => histidine (module M00026, complete in this genome)
1) 5-Phospho-alpha-D-ribose 1-diphosphate => 1-(5-Phospho-D-ribosyl)-ATP. 1-(5-Phospho-D-ribosyl)-ATP + Diphosphate <=> ATP + 5-Phospho-alpha-D-ribose 1-diphosphate (R01071, EC 2.4.2.17). Catalysed by ATP phosphoribosyltransferase: LPB072_04805.
2) 1-(5-Phospho-D-ribosyl)-ATP => Phosphoribosyl-AMP. 1-(5-Phospho-D-ribosyl)-ATP + H2O <=> Phosphoribosyl-AMP + Diphosphate (R04035, EC 3.6.1.31). Catalysed by phosphoribosyl-ATP pyrophosphohydrolase: LPB072_04850.
3) Phosphoribosyl-AMP => 5-(5-Phospho-D-ribosylaminoformimino)-1-(5-phosphoribosyl)-imidazole-4-carboxamide. Phosphoribosyl-AMP + H2O <=> 5-(5-Phospho-D-ribosylaminoformimino)-1-(5-phosphoribosyl)-imidazole-4-carboxamide (R04037, EC 3.5.4.19). Catalysed by phosphoribosyl-AMP cyclohydrolase: hisI (LPB072_04845).
4) 5-(5-Phospho-D-ribosylaminoformimino)-1-(5-phosphoribosyl)-imidazole-4-carboxamide <=> N-(5'-Phospho-D-1'-ribulosylformimino)-5-amino-1-(5''-phospho-D-ribosyl)-4-imidazolecarboxamide (R04640, EC 5.3.1.16). Catalysed by phosphoribosylformimino-5-aminoimidazole carboxamide ribotide isomerase: LPB072_04830.
5) N-(5'-Phospho-D-1'-ribulosylformimino)-5-amino-1-(5''-phospho-D-ribosyl)-4-imidazolecarboxamide => D-erythro-1-(Imidazol-4-yl)glycerol 3-phosphate. N-(5'-Phospho-D-1'-ribulosylformimino)-5-amino-1-(5''-phospho-D-ribosyl)-4-imidazolecarboxamide + L-Glutamine <=> D-erythro-1-(Imidazol-4-yl)glycerol 3-phosphate + 1-(5'-Phosphoribosyl)-5-amino-4-imidazolecarboxamide + L-Glutamate (R04558, EC 4.3.2.10). Catalysed by imidazole glycerol-phosphate synthase subunit HisF: LPB072_04835; imidazole glycerol-phosphate synthase subunit HisH: LPB072_04825.
6) D-erythro-1-(Imidazol-4-yl)glycerol 3-phosphate => 3-(Imidazol-4-yl)-2-oxopropyl phosphate. D-erythro-1-(Imidazol-4-yl)glycerol 3-phosphate <=> 3-(Imidazol-4-yl)-2-oxopropyl phosphate + H2O (R03457, EC 4.2.1.19). Catalysed by imidazoleglycerol-phosphate dehydratase: LPB072_04820.
7) 3-(Imidazol-4-yl)-2-oxopropyl phosphate => L-Histidinol phosphate. L-Histidinol phosphate + 2-Oxoglutarate <=> 3-(Imidazol-4-yl)-2-oxopropyl phosphate + L-Glutamate (R03243, EC 2.6.1.9). Catalysed by histidinol-phosphate aminotransferase: LPB072_04815, LPB072_09590.
8) L-Histidinol phosphate => L-Histidinol. L-Histidinol phosphate + H2O <=> L-Histidinol + Orthophosphate (R03013, EC 3.1.3.15). Catalysed by histidinol-phosphatase: LPB072_15540.
9) L-Histidinol => L-Histidinal. L-Histidinol + NAD+ <=> L-Histidinal + NADH + H+ (R03012, EC 1.1.1.23). Catalysed by histidinol dehydrogenase: LPB072_04810.
10) L-Histidinal => L-Histidine. L-Histidinal + H2O + NAD+ <=> L-Histidine + NADH + H+ (R01163, EC 1.1.1.23). Catalysed by histidinol dehydrogenase: LPB072_04810.

Tryptophan biosynthesis, chorismate => tryptophan (module M00023, complete in this genome)
1) Chorismate => Anthranilate. Chorismate + Ammonia <=> Anthranilate + Pyruvate + H2O (R00985, EC 4.1.3.27). Catalysed by anthranilate synthase component I: LPB072_21530; anthranilate synthase component II: LPB072_21525. Alternatively: Chorismate + L-Glutamine <=> Anthranilate + Pyruvate + L-Glutamate (R00986, EC 4.1.3.27). Catalysed by anthranilate synthase component I: LPB072_21530; anthranilate synthase component II: LPB072_21525.
2) Anthranilate => N-(5-Phospho-D-ribosyl)anthranilate. N-(5-Phospho-D-ribosyl)anthranilate + Diphosphate <=> Anthranilate + 5-Phospho-alpha-D-ribose 1-diphosphate (R01073, EC 2.4.2.18). Catalysed by anthranilate phosphoribosyltransferase: LPB072_21510.
3) N-(5-Phospho-D-ribosyl)anthranilate <=> 1-(2-Carboxyphenylamino)-1-deoxy-D-ribulose 5-phosphate (R03509, EC 5.3.1.24). Catalysed by phosphoribosylanthranilate isomerase: LPB072_16705.
4) 1-(2-Carboxyphenylamino)-1-deoxy-D-ribulose 5-phosphate => Indoleglycerol phosphate. 1-(2-Carboxyphenylamino)-1-deoxy-D-ribulose 5-phosphate <=> Indoleglycerol phosphate + CO2 + H2O (R03508, EC 4.1.1.48). Catalysed by indole-3-glycerol phosphate synthase: trpC (LPB072_21505).
5) Indoleglycerol phosphate => L-Tryptophan. L-Serine + Indoleglycerol phosphate <=> L-Tryptophan + D-Glyceraldehyde 3-phosphate + H2O (R02722, EC 4.2.1.20). Catalysed by tryptophan synthase alpha chain: LPB072_16715; tryptophan synthase beta chain: LPB072_16710.

Glycolysis, core module involving three-carbon compounds (module M00002, complete in this genome)
1) Glycerone phosphate <=> D-Glyceraldehyde 3-phosphate. D-Glyceraldehyde 3-phosphate <=> Glycerone phosphate (R01015, EC 5.3.1.1). Catalysed by triosephosphate isomerase (TIM): LPB072_17135.
2) D-Glyceraldehyde 3-phosphate <=> 3-Phospho-D-glyceroyl phosphate. D-Glyceraldehyde 3-phosphate + Orthophosphate + NAD+ <=> 3-Phospho-D-glyceroyl phosphate + NADH + H+ (R01061, EC 1.2.1.12). Catalysed by glyceraldehyde 3-phosphate dehydrogenase (phosphorylating): LPB072_22575.
3) 3-Phospho-D-glyceroyl phosphate <=> 3-Phospho-D-glycerate. ATP + 3-Phospho-D-glycerate <=> ADP + 3-Phospho-D-glyceroyl phosphate (R01512, EC 2.7.2.3). Catalysed by phosphoglycerate kinase: LPB072_18340, LPB072_22170.
4) 3-Phospho-D-glycerate <=> 2-Phospho-D-glycerate. 2-Phospho-D-glycerate <=> 3-Phospho-D-glycerate (R01518, EC 5.4.2.11). Catalysed by 2,3-bisphosphoglycerate-dependent phosphoglycerate mutase: gpmA (LPB072_05215); 2,3-bisphosphoglycerate-dependent phosphoglycerate mutase: LPB072_04145, LPB072_19990.
5) 2-Phospho-D-glycerate <=> Phosphoenolpyruvate. 2-Phospho-D-glycerate <=> Phosphoenolpyruvate + H2O (R00658, EC 4.2.1.11). Catalysed by enolase 1/2/3: LPB072_13825, LPB072_13970.
6) Phosphoenolpyruvate => Pyruvate. ATP + Pyruvate <=> ADP + Phosphoenolpyruvate (R00200, EC 2.7.1.40). Catalysed by pyruvate kinase: LPB072_21820.

Threonine biosynthesis, aspartate => homoserine => threonine (module M00018, complete in this genome)
1) L-Aspartate => 4-Phospho-L-aspartate. Reaction R00480 (LPB072_08905), as in step 1 of module M00016.
2) 4-Phospho-L-aspartate => L-Aspartate 4-semialdehyde. Reaction R02291 (LPB072_16690), as in step 2 of module M00016.
3) L-Aspartate 4-semialdehyde => L-Homoserine. L-Homoserine + NAD+ <=> L-Aspartate 4-semialdehyde + NADH + H+ (R01773, EC 1.1.1.3). Catalysed by homoserine dehydrogenase: LPB072_08135. Alternatively: L-Homoserine + NADP+ <=> L-Aspartate 4-semialdehyde + NADPH + H+ (R01775, EC 1.1.1.3). Catalysed by homoserine dehydrogenase: LPB072_08135.
4) L-Homoserine => O-Phospho-L-homoserine. ATP + L-Homoserine <=> ADP + O-Phospho-L-homoserine (R01771, EC 2.7.1.39). Catalysed by homoserine kinase type II: LPB072_14415.
5) O-Phospho-L-homoserine => L-Threonine. O-Phospho-L-homoserine + H2O <=> L-Threonine + Orthophosphate (R01466, EC 4.2.3.1). Catalysed by threonine synthase: LPB072_09365.

Ornithine biosynthesis, glutamate => ornithine (module M00028, complete in this genome)
1) L-Glutamate => N-Acetyl-L-glutamate. Acetyl-CoA + L-Glutamate <=> CoA + N-Acetyl-L-glutamate (R00259, EC 2.3.1.1). Catalysed by glutamate N-acetyltransferase / amino-acid N-acetyltransferase: LPB072_04950; amino-acid N-acetyltransferase: LPB072_10290; N-acetylglutamate synthase: LPB072_09390.
2) N-Acetyl-L-glutamate => N-Acetyl-L-glutamate 5-phosphate. ATP + N-Acetyl-L-glutamate <=> ADP + N-Acetyl-L-glutamate 5-phosphate (R02649, EC 2.7.2.8). Catalysed by acetylglutamate kinase: LPB072_21390.
3) N-Acetyl-L-glutamate 5-phosphate => N-Acetyl-L-glutamate 5-semialdehyde. N-Acetyl-L-glutamate 5-semialdehyde + Orthophosphate + NADP+ <=> N-Acetyl-L-glutamate 5-phosphate + NADPH + H+ (R03443, EC 1.2.1.38). Catalysed by N-acetyl-gamma-glutamyl-phosphate reductase: LPB072_22490.
4) N-Acetyl-L-glutamate 5-semialdehyde => N-Acetylornithine. N-Acetylornithine + 2-Oxoglutarate <=> N-Acetyl-L-glutamate 5-semialdehyde + L-Glutamate (R02283, EC 2.6.1.11). Catalysed by acetylornithine/N-succinyldiaminopimelate aminotransferase: LPB072_15620.
5) N-Acetylornithine => L-Ornithine. N-Acetylornithine + L-Glutamate <=> L-Ornithine + N-Acetyl-L-glutamate (R02282, EC 2.3.1.35). Catalysed by glutamate N-acetyltransferase / amino-acid N-acetyltransferase: LPB072_04950.

Pentose phosphate pathway, non-oxidative phase, fructose-6P => ribose-5P (module M00007, complete in this genome)
1) D-Fructose 6-phosphate + D-Glyceraldehyde 3-phosphate <=> D-Erythrose 4-phosphate + D-Xylulose 5-phosphate (R01067, EC 2.2.1.1). Catalysed by transketolase: LPB072_18350, LPB072_22580.
2) D-Erythrose 4-phosphate + D-Fructose 6-phosphate <=> Sedoheptulose 7-phosphate + D-Glyceraldehyde 3-phosphate. Sedoheptulose 7-phosphate + D-Glyceraldehyde 3-phosphate <=> D-Erythrose 4-phosphate + D-Fructose 6-phosphate (R08575, EC 2.2.1.2). Catalysed by transaldolase: LPB072_03130.
3) Sedoheptulose 7-phosphate + D-Glyceraldehyde 3-phosphate <=> D-Ribose 5-phosphate + D-Xylulose 5-phosphate (R01641, EC 2.2.1.1). Catalysed by transketolase: LPB072_18350, LPB072_22580.
4) D-Xylulose 5-phosphate <=> D-Ribulose 5-phosphate. D-Ribulose 5-phosphate <=> D-Xylulose 5-phosphate (R01529, EC 5.1.3.1). Catalysed by ribulose-phosphate 3-epimerase: LPB072_18365, LPB072_21555.
5) D-Ribulose 5-phosphate <=> D-Ribose 5-phosphate. D-Ribose 5-phosphate <=> D-Ribulose 5-phosphate (R01056, EC 5.3.1.6). Catalysed by ribose 5-phosphate isomerase A: LPB072_12005.

Citrate cycle, first carbon oxidation, oxaloacetate => 2-oxoglutarate (module M00010, complete in this genome)
1) Oxaloacetate + Acetyl-CoA => Citrate. Citrate + CoA <=> Acetyl-CoA + H2O + Oxaloacetate (R00351, EC 2.3.3.1). Catalysed by citrate synthase: LPB072_16660.
2) Citrate => Isocitrate. Citrate <=> cis-Aconitate + H2O (R01325, EC 4.2.1.3). Catalysed by aconitate hydratase 2 / 2-methylisocitrate dehydratase: LPB072_16615; aconitate hydratase A / 2-methylisocitrate dehydratase: acnA (LPB072_16595). Then: Isocitrate <=> cis-Aconitate + H2O (R01900, EC 4.2.1.3). Catalysed by aconitate hydratase 2 / 2-methylisocitrate dehydratase: LPB072_16615; aconitate hydratase A / 2-methylisocitrate dehydratase: acnA. Alternatively: Citrate <=> Isocitrate (R01324, EC 4.2.1.3). Catalysed by aconitate hydratase 2 / 2-methylisocitrate dehydratase: LPB072_16615; aconitate hydratase A / 2-methylisocitrate dehydratase: acnA.
3) Isocitrate => 2-Oxoglutarate. Isocitrate + NADP+ <=> Oxalosuccinate + NADPH + H+ (R01899, EC 1.1.1.42). Catalysed by isocitrate dehydrogenase: LPB072_12915, LPB072_12925. Then: Oxalosuccinate <=> 2-Oxoglutarate + CO2 (R00268, EC 1.1.1.42). Catalysed by isocitrate dehydrogenase: LPB072_12915, LPB072_12925. Alternatively: Isocitrate + NADP+ <=> 2-Oxoglutarate + CO2 + NADPH + H+ (R00267, EC 1.1.1.42). Catalysed by isocitrate dehydrogenase: LPB072_12915, LPB072_12925. Alternatively: Isocitrate + NAD+ <=> 2-Oxoglutarate + CO2 + NADH + H+ (R00709, EC 1.1.1.41). Catalysed by isocitrate dehydrogenase (NAD+): LPB072_14515.

Serine biosynthesis, glycerate-3P => serine (module M00020, complete in this genome)
1) 3-Phospho-D-glycerate <=> 3-Phosphonooxypyruvate. 3-Phospho-D-glycerate + NAD+ <=> 3-Phosphonooxypyruvate + NADH + H+ (R01513, EC 1.1.1.95). Catalysed by D-3-phosphoglycerate dehydrogenase / 2-oxoglutarate reductase: LPB072_12985, LPB072_17855.
2) 3-Phosphonooxypyruvate <=> O-Phospho-L-serine. O-Phospho-L-serine + 2-Oxoglutarate <=> 3-Phosphonooxypyruvate + L-Glutamate (R04173, EC 2.6.1.52). Catalysed by phosphoserine aminotransferase: LPB072_09085.
3) O-Phospho-L-serine => L-Serine. O-Phospho-L-serine + H2O <=> L-Serine + Orthophosphate (R00582, EC 3.1.3.3). Catalysed by phosphoserine phosphatase: LPB072_10390.

Phenylalanine biosynthesis, chorismate => phenylpyruvate => phenylalanine (module M00024, complete in this genome)
1) Chorismate <=> Prephenate (R01715, EC 5.4.99.5). Catalysed by chorismate mutase / prephenate dehydratase: LPB072_09080.
2) Prephenate => Phenylpyruvate. Prephenate <=> Phenylpyruvate + H2O + CO2 (R01373, EC 4.2.1.51). Catalysed by chorismate mutase / prephenate dehydratase: LPB072_09080.
3) Phenylpyruvate => L-Phenylalanine. L-Phenylalanine + 2-Oxoglutarate <=> Phenylpyruvate + L-Glutamate (R00694, EC 2.6.1.57, 2.6.1.9). Catalysed by histidinol-phosphate aminotransferase: LPB072_04815, LPB072_09590; aromatic-amino-acid transaminase: LPB072_13220.

Tyrosine biosynthesis, chorismate => HPP => tyrosine (module M00025, complete in this genome)
1) Chorismate => Prephenate. Reaction R01715 (LPB072_09080), as in step 1 of module M00024.
2) Prephenate => 3-(4-Hydroxyphenyl)pyruvate. Prephenate + NAD+ <=> 3-(4-Hydroxyphenyl)pyruvate + CO2 + NADH + H+ (R01728, EC 1.3.1.12). Catalysed by prephenate dehydrogenase: LPB072_09075.
3) 3-(4-Hydroxyphenyl)pyruvate => L-Tyrosine. L-Tyrosine + 2-Oxoglutarate <=> 3-(4-Hydroxyphenyl)pyruvate + L-Glutamate (R00734, EC 2.6.1.57, 2.6.1.9). Catalysed by histidinol-phosphate aminotransferase: LPB072_04815, LPB072_09590; aromatic-amino-acid transaminase: LPB072_13220.

Proline biosynthesis, glutamate => proline (module M00015, complete in this genome)
1) L-Glutamate => L-Glutamyl 5-phosphate. ATP + L-Glutamate <=> ADP + L-Glutamyl 5-phosphate (R00239, EC 2.7.2.11). Catalysed by glutamate 5-kinase: LPB072_05010.
2) L-Glutamyl 5-phosphate => L-Glutamate 5-semialdehyde. L-Glutamate 5-semialdehyde + Orthophosphate + NADP+ <=> L-Glutamyl 5-phosphate + NADPH + H+ (R03313, EC 1.2.1.41). Catalysed by glutamate-5-semialdehyde dehydrogenase: LPB072_02470.
3) L-Glutamate 5-semialdehyde => (S)-1-Pyrroline-5-carboxylate. L-Glutamate 5-semialdehyde <=> (S)-1-Pyrroline-5-carboxylate + H2O (R03314). Non-enzymatic.
4) (S)-1-Pyrroline-5-carboxylate => L-Proline. L-Proline + NADP+ <=> (S)-1-Pyrroline-5-carboxylate + NADPH + H+ (R01251, EC 1.5.1.2). Catalysed by pyrroline-5-carboxylate reductase: LPB072_03715.

Arginine biosynthesis, ornithine => arginine (module M00844, complete in this genome)
1) Carbamoyl phosphate + L-Ornithine => L-Citrulline. Carbamoyl phosphate + L-Ornithine <=> Orthophosphate + L-Citrulline (R01398, EC 2.1.3.3). Catalysed by ornithine carbamoyltransferase: LPB072_15625.
2) L-Citrulline + L-Aspartate => N-(L-Arginino)succinate. ATP + L-Citrulline + L-Aspartate <=> AMP + Diphosphate + N-(L-Arginino)succinate (R01954, EC 6.3.4.5). Catalysed by argininosuccinate synthase: LPB072_05395.
3) N-(L-Arginino)succinate => L-Arginine + Fumarate. N-(L-Arginino)succinate <=> Fumarate + L-Arginine (R01086, EC 4.3.2.1). Catalysed by argininosuccinate lyase: LPB072_07515.

Cysteine biosynthesis, serine => cysteine (module M00021, complete in this genome)
1) L-Serine => O-Acetyl-L-serine. L-Serine + Acetyl-CoA <=> O-Acetyl-L-serine + CoA (R00586, EC 2.3.1.30). Catalysed by serine O-acetyltransferase: LPB072_12165, LPB072_16610, LPB072_17370.
2) O-Acetyl-L-serine + Hydrogen sulfide => L-Cysteine. O-Acetyl-L-serine + Hydrogen sulfide <=> L-Cysteine + Acetate (R00897, EC 2.5.1.47). Catalysed by cysteine synthase: LPB072_10980.

Methionine biosynthesis, aspartate => homoserine => methionine (module M00017, partly present)
1) L-Aspartate => 4-Phospho-L-aspartate. Reaction R00480 (LPB072_08905), as in step 1 of module M00016.
2) 4-Phospho-L-aspartate => L-Aspartate 4-semialdehyde. Reaction R02291 (LPB072_16690), as in step 2 of module M00016.
3) L-Aspartate 4-semialdehyde => L-Homoserine. Reaction R01773 (LPB072_08135), as in step 3 of module M00018. Alternatively: Reaction R01775 (LPB072_08135), as in step 3 of module M00018.
4) L-Homoserine => O-Succinyl-L-homoserine. Succinyl-CoA + L-Homoserine <=> CoA + O-Succinyl-L-homoserine (R01777, EC 2.3.1.46). Catalysed by homoserine O-acetyltransferase/O-succinyltransferase: LPB072_22815.
5) O-Succinyl-L-homoserine => L-Cystathionine. Reaction R03260.
6) From the product of step 3: L-Homoserine => O-Phospho-L-homoserine. Reaction R01771 (LPB072_14415), as in step 4 of module M00018.
7) O-Phospho-L-homoserine => L-Cystathionine. Reaction R13363.
8) L-Cystathionine => L-Homocysteine. L-Cystathionine + H2O <=> L-Homocysteine + Ammonia + Pyruvate (R01286, EC 4.4.1.13). Catalysed by cysteine-S-conjugate beta-lyase: LPB072_10835.
9) L-Homocysteine => L-Methionine. 5-Methyltetrahydrofolate + L-Homocysteine <=> Tetrahydrofolate + L-Methionine (R00946, EC 2.1.1.13). Catalysed by 5-methyltetrahydrofolate--homocysteine methyltransferase: LPB072_01245.

Shikimate pathway, phosphoenolpyruvate + erythrose-4P => chorismate (module M00022, partly present)
1) Phosphoenolpyruvate + D-Erythrose 4-phosphate => 2-Dehydro-3-deoxy-D-arabino-heptonate 7-phosphate. Phosphoenolpyruvate + D-Erythrose 4-phosphate + H2O <=> 2-Dehydro-3-deoxy-D-arabino-heptonate 7-phosphate + Orthophosphate (R01826, EC 2.5.1.54). Catalysed by 3-deoxy-7-phosphoheptulonate synthase: LPB072_00230, LPB072_20825, LPB072_22670.
2) 2-Dehydro-3-deoxy-D-arabino-heptonate 7-phosphate => 3-Dehydroquinate. 2-Dehydro-3-deoxy-D-arabino-heptonate 7-phosphate <=> 3-Dehydroquinate + Orthophosphate (R03083, EC 4.2.3.4). Catalysed by 3-dehydroquinate synthase: LPB072_04710.
3) 3-Dehydroquinate => 3-Dehydroshikimate. 3-Dehydroquinate <=> 3-Dehydroshikimate + H2O (R03084, EC 4.2.1.10). Catalysed by 3-dehydroquinate dehydratase II: LPB072_08175.
4) 3-Dehydroshikimate => Shikimate. Shikimate + NADP+ <=> 3-Dehydroshikimate + NADPH + H+ (R02413, EC 1.1.1.25). Catalysed by shikimate dehydrogenase: LPB072_08185.
5) Shikimate => Shikimate 3-phosphate. Reaction R02412.
6) Shikimate 3-phosphate => 5-O-(1-Carboxyvinyl)-3-phosphoshikimate. Phosphoenolpyruvate + Shikimate 3-phosphate <=> Orthophosphate + 5-O-(1-Carboxyvinyl)-3-phosphoshikimate (R03460, EC 2.5.1.19). Catalysed by 3-phosphoshikimate 1-carboxyvinyltransferase: LPB072_09070.
7) 5-O-(1-Carboxyvinyl)-3-phosphoshikimate => Chorismate. 5-O-(1-Carboxyvinyl)-3-phosphoshikimate <=> Chorismate + Orthophosphate (R01714, EC 4.2.3.5). Catalysed by chorismate synthase: LPB072_09360.

Isoleucine biosynthesis, pyruvate => 2-oxobutanoate (module M00535, partly present)
1) Pyruvate => (R)-2-Methylmalate. Reaction R07399.
2) (R)-2-Methylmalate => 2-Methylmaleate. (R)-2-Methylmalate <=> 2-Methylmaleate + H2O (R03896, EC 4.2.1.35). Catalysed by 3-isopropylmalate/(R)-2-methylmalate dehydratase large subunit: LPB072_16670; 3-isopropylmalate/(R)-2-methylmalate dehydratase small subunit: LPB072_16675.
3) 2-Methylmaleate => D-erythro-3-Methylmalate. 2-Methylmaleate + H2O <=> D-erythro-3-Methylmalate (R03898, EC 4.2.1.35). Catalysed by 3-isopropylmalate/(R)-2-methylmalate dehydratase large subunit: LPB072_16670; 3-isopropylmalate/(R)-2-methylmalate dehydratase small subunit: LPB072_16675.
4) D-erythro-3-Methylmalate => 2-Oxobutanoate. 2-Oxobutanoate + CO2 + NADH + H+ <=> D-erythro-3-Methylmalate + NAD+ (R00994, EC 1.1.1.85). Catalysed by 3-isopropylmalate dehydrogenase: LPB072_16410, LPB072_16685.

Formaldehyde assimilation, ribulose monophosphate pathway (module M00345, partly present)
1) D-Ribulose 5-phosphate + Formaldehyde <=> D-arabino-Hex-3-ulose 6-phosphate. Reaction R05338.
2) D-arabino-Hex-3-ulose 6-phosphate <=> D-Fructose 6-phosphate. Reaction R05339.
3) D-Fructose 6-phosphate <=> D-Fructose 1,6-bisphosphate. ATP + D-Fructose 6-phosphate <=> ADP + D-Fructose 1,6-bisphosphate (R00756, EC 2.7.1.11). Catalysed by 6-phosphofructokinase 2: LPB072_22625; ATP-dependent phosphofructokinase / diphosphate-dependent phosphofructokinase: LPB072_18860.
4) D-Fructose 1,6-bisphosphate <=> D-Glyceraldehyde 3-phosphate. D-Fructose 1,6-bisphosphate <=> Glycerone phosphate + D-Glyceraldehyde 3-phosphate (R01068, EC 4.1.2.13). Catalysed by fructose-bisphosphate aldolase, class II: LPB072_18335, LPB072_21810.

Further reactions
L-Threonine => 2-Oxobutanoate. L-Threonine <=> 2-Oxobutanoate + Ammonia (R00996, EC 4.3.1.19). Catalysed by threonine dehydratase: LPB072_01380, LPB072_02560, LPB072_03065, LPB072_04735.
L-Methionine => S-Adenosyl-L-methionine. Orthophosphate + Diphosphate + S-Adenosyl-L-methionine <=> ATP + L-Methionine + H2O (R00177, EC 2.5.1.6). Catalysed by S-adenosylmethionine synthetase: LPB072_03970.
S-Adenosyl-L-homocysteine => S-Ribosyl-L-homocysteine. S-Adenosyl-L-homocysteine + H2O <=> S-Ribosyl-L-homocysteine + Adenine (R00194, EC 3.2.2.9). Catalysed by adenosylhomocysteine nucleosidase: LPB072_02375.
L-Arginine => L-Ornithine + Urea. L-Arginine + H2O <=> L-Ornithine + Urea (R00551, EC 3.5.3.1). Catalysed by arginase: LPB072_03585.
Prephenate => L-Arogenate. Oxaloacetate + L-Arogenate <=> L-Aspartate + Prephenate (R01731, EC 2.6.1.57). Catalysed by aromatic-amino-acid transaminase: LPB072_13220.
L-Arogenate => L-Phenylalanine. L-Arogenate <=> L-Phenylalanine + H2O + CO2 (R00691, EC 4.2.1.51). Catalysed by chorismate mutase / prephenate dehydratase: LPB072_09080.
D-Ribose 5-phosphate => 5-Phospho-alpha-D-ribose 1-diphosphate. ATP + D-Ribose 5-phosphate <=> AMP + 5-Phospho-alpha-D-ribose 1-diphosphate (R01049, EC 2.7.6.1). Catalysed by ribose-phosphate pyrophosphokinase: LPB072_09705, LPB072_18635.
L-Aspartate 4-semialdehyde => L-2,4-Diaminobutanoate. L-Glutamate + L-Aspartate 4-semialdehyde <=> 2-Oxoglutarate + L-2,4-Diaminobutanoate (R06977, EC 2.6.1.76). Catalysed by diaminobutyrate-2-oxoglutarate transaminase: LPB072_16105.
Pyruvate => Oxaloacetate. ATP + Pyruvate + HCO3- <=> ADP + Orthophosphate + Oxaloacetate (R00344, EC 6.4.1.1). Catalysed by pyruvate carboxylase: LPB072_08045.
3-Methyl-2-oxobutanoic acid => alpha-Isopropylmalate. alpha-Isopropylmalate + CoA <=> Acetyl-CoA + 3-Methyl-2-oxobutanoic acid + H2O (R01213, EC 2.3.3.13). Catalysed by 2-isopropylmalate synthase: LPB072_10015, LPB072_10020.
alpha-Isopropylmalate => (2R,3S)-3-Isopropylmalate. (2R,3S)-3-Isopropylmalate <=> alpha-Isopropylmalate (R10170, EC 4.2.1.33). Catalysed by 3-isopropylmalate/(R)-2-methylmalate dehydratase large subunit: LPB072_16670; 3-isopropylmalate/(R)-2-methylmalate dehydratase small subunit: LPB072_16675.
(2R,3S)-3-Isopropylmalate => 4-Methyl-2-oxopentanoate. (2R,3S)-3-Isopropylmalate + NAD+ <=> 4-Methyl-2-oxopentanoate + CO2 + NADH + H+ (R10052, EC 1.1.1.85). Catalysed by 3-isopropylmalate dehydrogenase: LPB072_16410, LPB072_16685.
L-Aspartate => L-Asparagine. ATP + L-Aspartate + L-Glutamine + H2O <=> AMP + Diphosphate + L-Asparagine + L-Glutamate (R00578, EC 6.3.5.4). Catalysed by asparagine synthase (glutamine-hydrolysing): LPB072_07055, LPB072_07105.
L-Glutamate => L-Glutamine. ATP + L-Glutamate + Ammonia <=> ADP + Orthophosphate + L-Glutamine (R00253, EC 6.3.1.2). Catalysed by glutamine synthetase: LPB072_00425, LPB072_09205, LPB072_09685, LPB072_21910.
L-Glutamine => L-Glutamate. 2 L-Glutamate + NADP+ <=> L-Glutamine + 2-Oxoglutarate + NADPH + H+ (R00114, EC 1.4.1.13). Catalysed by glutamate synthase (NADPH) large chain: LPB072_04745; glutamate synthase (NADPH) small chain: gltD (LPB072_04750).
L-Threonine <=> Glycine. L-Threonine <=> Glycine + Acetaldehyde (R00751, EC 4.1.2.48). Catalysed by threonine aldolase: LPB072_21520.
Glycine <=> L-Serine. 5,10-Methylenetetrahydrofolate + Glycine + H2O <=> Tetrahydrofolate + L-Serine (R00945, EC 2.1.2.1). Catalysed by glycine hydroxymethyltransferase: glyA (LPB072_08840), LPB072_15960.
L-Serine => Pyruvate. L-Serine <=> Pyruvate + Ammonia (R00220, EC 4.3.1.17, 4.3.1.19). Catalysed by L-serine dehydratase: LPB072_08270; threonine dehydratase: LPB072_01380, LPB072_02560, LPB072_03065, LPB072_04735.
L-Ornithine => L-Proline. L-Ornithine <=> L-Proline + Ammonia (R00671, EC 4.3.1.12). Catalysed by ornithine cyclodeaminase: LPB072_04060.
2-Oxoglutarate <=> L-Glutamate. L-Alanine + 2-Oxoglutarate <=> Pyruvate + L-Glutamate (R00258, EC 2.6.1.2). Catalysed by alanine-synthesizing transaminase: LPB072_08130.
(S)-1-Pyrroline-5-carboxylate => L-Proline. L-Proline + NAD+ <=> (S)-1-Pyrroline-5-carboxylate + NADH + H+ (R01248, EC 1.5.1.2). Catalysed by pyrroline-5-carboxylate reductase: LPB072_03715.
O-Phospho-L-serine => L-Cysteine. O-Phospho-L-serine + Hydrogen sulfide <=> L-Cysteine + Orthophosphate (R07274, EC 2.5.1.47). Catalysed by cysteine synthase: LPB072_10980.
L-Phenylalanine => L-Tyrosine. Tetrahydrobiopterin + L-Phenylalanine + Oxygen <=> Dihydrobiopterin + L-Tyrosine + H2O (R01795, EC 1.14.16.1). Catalysed by phenylalanine-4-hydroxylase: LPB072_20600.
O-Acetyl-L-serine => S-Sulfo-L-cysteine. O-Acetyl-L-serine + Thiosulfate <=> S-Sulfo-L-cysteine + Acetate (R03132, EC 2.5.1.144). Catalysed by S-sulfo-L-cysteine synthase (O-acetyl-L-serine-dependent): LPB072_19000.
L-Histidinol => L-Histidine. L-Histidinol + 2 NAD+ + H2O <=> L-Histidine + 2 NADH + 2 H+ (R01158, EC 1.1.1.23). Catalysed by histidinol dehydrogenase: LPB072_04810.
L-Leucine <=> 4-Methyl-2-oxopentanoate. L-Leucine + 2-Oxoglutarate <=> 4-Methyl-2-oxopentanoate + L-Glutamate (R01090, EC 2.6.1.42). Catalysed by branched-chain amino acid aminotransferase: LPB072_01665.

Modules complete in this genome
Valine/isoleucine biosynthesis, pyruvate => valine / 2-oxobutanoate => isoleucine (M00019)
Serine biosynthesis, glycerate-3P => serine (M00020)
Cysteine biosynthesis, serine => cysteine (M00021)
Tryptophan biosynthesis, chorismate => tryptophan (M00023)
Phenylalanine biosynthesis, chorismate => phenylpyruvate => phenylalanine (M00024)
Tyrosine biosynthesis, chorismate => HPP => tyrosine (M00025)
Histidine biosynthesis, PRPP => histidine (M00026)
Ornithine biosynthesis, glutamate => ornithine (M00028)
Ectoine biosynthesis, aspartate => ectoine (M00033)
Citrate cycle, first carbon oxidation, oxaloacetate => 2-oxoglutarate (M00010)
Glycolysis, core module involving three-carbon compounds (M00002)
PRPP biosynthesis, ribose-5P => PRPP (M00005)
Pentose phosphate pathway, non-oxidative phase, fructose-6P => ribose-5P (M00007)
Proline biosynthesis, glutamate => proline (M00015)
Lysine biosynthesis, succinyl-DAP pathway, aspartate => lysine (M00016)
Threonine biosynthesis, aspartate => homoserine => threonine (M00018)
Isoleucine biosynthesis, threonine => 2-oxobutanoate => isoleucine (M00570)
Leucine biosynthesis, 2-oxoisovalerate => 2-oxoisocaproate (M00432)
Arginine biosynthesis, ornithine => arginine (M00844)
